Inositol phosphate metabolism in Shigella dysenteriae CDC 74 1112
Subsystem of AGORA2 Shigella dysenteriae CDC 74 1112, a genome-scale metabolic model of Shigella dysenteriae CDC 74 1112, version 2.01. It holds 3 reactions and 1 gene.

- Water + 1D-myo-inositol 1-phosphate(2-) -> myo-inositol + hydrogenphosphate in the cytosol. Myo-Inositol 1-Phosphatase (EC 3.1.3.25), encoded by SDB_RS09560. Rhea 27673; KEGG R01185; MetaNetX MNXR101570.
- Water + 1D-myo-inositol 3-phosphate(2-) -> myo-inositol + hydrogenphosphate in the cytosol. Myo-Inositol 3-Phosphatase (EC 3.1.3.25), encoded by SDB_RS09560. Rhea 30742; KEGG R01187; MetaNetX MNXR101574.
- Water + 1D-myo-inositol 4-phosphate(2-) -> myo-inositol + hydrogenphosphate in the cytosol. Myo-Inositol 4-Phosphatase (EC 3.1.3.25), encoded by SDB_RS09560. Rhea 30738; KEGG R01186; MetaNetX MNXR101579.